One subsystem of Lactobacillus plantarum strain DietG20.1.2 (Tjmoutinho/Lactobacillus), a genome-scale metabolic model of Lactiplantibacillus plantarum: 13 reactions and 18 genes.
The model file names no subsystems; reactions are grouped by the subsystem or pathway that their identifiers have in BiGG, VMH, KEGG or MetaCyc, so a group may be only a fragment of its pathway.

- NAD + Xylitol <-> NADH + H+ + D-Lyxulose in the cytosol. Xylitol:NAD+ 2-oxidoreductase (D-xylulose-forming) (EC 1.1.1.9), encoded by 1590_._612_._peg_._230.
- Xylose <-> D-Lyxulose in the cytosol. D-xylose aldose-ketose-isomerase (EC 5.3.1.5), encoded by 1590_._612_._peg_._1985.
- ATP + D-Ribulose <-> ADP + H+ + D-Ribulose5-phosphate in the cytosol. ATP:D-ribulose 5-phosphotransferase (EC 2.7.1.16, 2.7.1.47), encoded by 1590_._612_._peg_._2550 or 1590_._612_._peg_._1578.
- UTP + Glucose-1-phosphate <-> PPi + UDP-glucose in the cytosol. UTP:alpha-D-glucose-1-phosphate uridylyltransferase (EC 2.7.7.9), encoded by 1590_._612_._peg_._2155.
- H2O + Digalacturonate <-> 2 D-Galacturonate in the cytosol. rxn05122 (EC 3.2.1.67), encoded by 1590_._612_._peg_._1717.
- NAD + 2-keto-3-deoxygluconate <-> NADH + H+ + 2,5-Diketo-3-deoxy-D-gluconate in the cytosol. 2-Dehydro-3-deoxy-D-gluconate:NAD+ 5-oxidoreductase (EC 1.1.1.125, 1.1.1.127), encoded by 1590_._612_._peg_._2497 or 1590_._612_._peg_._2497.
- ATP + L-Lyxulose <-> ADP + H+ + L-Xylulose 1-phosphate in the cytosol. ATP:L-xylulose 1-phosphotransferase (EC 2.7.1.5), encoded by 1590_._612_._peg_._2576.
- L-Xylulose 1-phosphate <-> Glycerone-phosphate + Glycolaldehyde in the cytosol. L-xylulose 1-phosphate glycolaldehyde-lyase (glycerone-phosphate-forming) (EC 4.1.2.19), encoded by 1590_._612_._peg_._2545 or 1590_._612_._peg_._2945.
- NADP + L-Lyxitol <-> NADPH + H+ + L-Arabinose in the cytosol. L-Arabitol:NADP+ 1-oxidoreductase (EC 1.1.1.21), encoded by 1590_._612_._peg_._1556 or 1590_._612_._peg_._2406 or 1590_._612_._peg_._3266.
- L-Arabinose <-> L-Ribulose in the cytosol. L-Arabinose aldose-ketose-isomerase (EC 5.3.1.4), encoded by 1590_._612_._peg_._2548 or 1590_._612_._peg_._884.
- ATP + L-Ribulose <-> ADP + H+ + L-ribulose-5-phosphate in the cytosol. ATP:L-ribulose 5-phosphotransferase (EC 2.7.1.16), encoded by 1590_._612_._peg_._2550.
- L-ribulose-5-phosphate <-> D-Xylulose5-phosphate in the cytosol. L-ribulose-5-phosphate 4-epimerase (EC 5.1.3.4), encoded by 1590_._612_._peg_._2549.
- L-ribulose-5-phosphate <-> L-Xylulose 5-phosphate in the cytosol. L-ribulose-5-phosphate 3-epimerase (EC 5.-.-.-, 5.1.3.1, 5.1.3.22), encoded by 1590_._612_._peg_._2085 or 1590_._612_._peg_._2485.

Genes: 1590_._612_._peg_._230, 1590_._612_._peg_._2549, 1590_._612_._peg_._2550, 1590_._612_._peg_._1578, 1590_._612_._peg_._2548, 1590_._612_._peg_._884, 1590_._612_._peg_._1985, 1590_._612_._peg_._2155, 1590_._612_._peg_._1717, 1590_._612_._peg_._2497, 1590_._612_._peg_._2576, 1590_._612_._peg_._2085, 1590_._612_._peg_._2485, 1590_._612_._peg_._1556, 1590_._612_._peg_._2406, 1590_._612_._peg_._3266, 1590_._612_._peg_._2545, 1590_._612_._peg_._2945

Subsystem: Pentose and glucuronate interconversions